A KEGG organism pathway
Organism: Pseudomonas glycinae (Prokaryotes > Bacteria > other Gammaproteobacteria > Pseudomonas) (part 2 of 2)
Genes are placed on KEGG's reference pathway by orthology. The organism may not use every step.

## Further reactions
* Uroporphyrinogen III <=> Precorrin 2. 2 S-Adenosyl-L-methionine + Uroporphyrinogen III <=> 2 S-Adenosyl-L-homocysteine + Precorrin 2 (R03194, EC 2.1.1.107). Catalysed by uroporphyrin-III C-methyltransferase / precorrin-2 dehydrogenase / sirohydrochlorin ferrochelatase: cobA (AWU82_10340); uroporphyrin-III C-methyltransferase: cobA (AWU82_01855); uroporphyrin-III C-methyltransferase: AWU82_07440.
* Precorrin 2 <=> Sirohydrochlorin. Precorrin 2 + NAD+ <=> Sirohydrochlorin + NADH + H+ (R03947, EC 1.3.1.76). Catalysed by uroporphyrin-III C-methyltransferase / precorrin-2 dehydrogenase / sirohydrochlorin ferrochelatase: cobA.
* Isocitrate <=> Glyoxylate. Isocitrate <=> Succinate + Glyoxylate (R00479, EC 4.1.3.1). Catalysed by isocitrate/methylisocitrate lyase: AWU82_10445.
* 3-Phospho-D-glycerate <=> 3-Phosphonooxypyruvate. 3-Phospho-D-glycerate + NAD+ <=> 3-Phosphonooxypyruvate + NADH + H+ (R01513, EC 1.1.1.95). Catalysed by D-3-phosphoglycerate dehydrogenase / 2-oxoglutarate reductase: AWU82_07915, AWU82_15630.
* D-Glyceraldehyde 3-phosphate <=> 3-Phospho-D-glycerate. D-Glyceraldehyde 3-phosphate + NADP+ + H2O <=> 3-Phospho-D-glycerate + NADPH + H+ (R01058, EC 1.2.1.9). Catalysed by glyceraldehyde-3-phosphate dehydrogenase (NADP+): AWU82_14695.
* D-Ribose 5-phosphate <=> 5-Phospho-alpha-D-ribose 1-diphosphate. ATP + D-Ribose 5-phosphate <=> AMP + 5-Phospho-alpha-D-ribose 1-diphosphate (R01049, EC 2.7.6.1). Catalysed by ribose-phosphate pyrophosphokinase: AWU82_27895.
* N6-Hydroxy-L-lysine <=> N6-Acetyl-N6-hydroxy-L-lysine. Acetyl-CoA + N6-Hydroxy-L-lysine <=> CoA + N6-Acetyl-N6-hydroxy-L-lysine (R03168, EC 2.3.1.102). Catalysed by acetyl CoA:N6-hydroxylysine acetyl transferase: AWU82_00305.
* L-Serine <=> O-Acetyl-L-serine. L-Serine + Acetyl-CoA <=> O-Acetyl-L-serine + CoA (R00586, EC 2.3.1.30). Catalysed by serine O-acetyltransferase: AWU82_21030, cysE (AWU82_27160).
* Hydrogen sulfide + O-Acetyl-L-serine <=> Acetate + L-Cysteine. O-Acetyl-L-serine + Hydrogen sulfide <=> L-Cysteine + Acetate (R00897, EC 2.5.1.47). Catalysed by cysteine synthase: AWU82_22540, cysK (AWU82_23450).
* L-Serine <=> 5,10-Methylenetetrahydromethanopterin. L-Serine + 5,6,7,8-Tetrahydromethanopterin <=> 5,10-Methylenetetrahydromethanopterin + Glycine + H2O (R09099, EC 2.1.2.1). Catalysed by glycine hydroxymethyltransferase: glyA.
* 2-Phospho-D-glycerate <=> 3-Phospho-D-glycerate (R01518, EC 5.4.2.12). Catalysed by 2,3-bisphosphoglycerate-independent phosphoglycerate mutase: AWU82_21495.
* 6-Phospho-D-gluconate <=> 6-Phospho-2-dehydro-D-gluconate. 6-Phospho-D-gluconate + NAD+ <=> 6-Phospho-2-dehydro-D-gluconate + NADH + H+ (R02032, EC 1.1.1.43). Catalysed by phosphogluconate 2-dehydrogenase: AWU82_13105.
* 6-Phospho-D-gluconate <=> 6-Phospho-2-dehydro-D-gluconate. 6-Phospho-D-gluconate + NADP+ <=> 6-Phospho-2-dehydro-D-gluconate + NADPH + H+ (R02034, EC 1.1.1.43). Catalysed by phosphogluconate 2-dehydrogenase: AWU82_13105.
* alpha-D-Glucose 6-phosphate <=> beta-D-Fructose 6-phosphate (R02740, EC 5.3.1.9). Catalysed by glucose-6-phosphate isomerase: AWU82_16170.
* Toluate <=> cis-1,2-Dihydroxy-4-methylcyclohexa-3,5-diene-1-carboxylate. Toluate + Oxygen + NADPH + H+ <=> cis-1,2-Dihydroxy-4-methylcyclohexa-3,5-diene-1-carboxylate + NADP+ (R05291, EC 1.14.12.-). Catalysed by benzoate/toluate 1,2-dioxygenase subunit alpha: benA; benzoate/toluate 1,2-dioxygenase subunit beta: benB; benzoate/toluate 1,2-dioxygenase reductase component: AWU82_15485.
* cis-1,2-Dihydroxy-4-methylcyclohexa-3,5-diene-1-carboxylate <=> 4-Methylcatechol. cis-1,2-Dihydroxy-4-methylcyclohexa-3,5-diene-1-carboxylate + NADP+ <=> 4-Methylcatechol + CO2 + NADPH + H+ (R05293, EC 1.3.1.67). Catalysed by dihydroxycyclohexadiene carboxylate dehydrogenase: benD.
* Homogentisate <=> 4-Maleylacetoacetate. Homogentisate + Oxygen <=> 4-Maleylacetoacetate (R02519, EC 1.13.11.5). Catalysed by homogentisate 1,2-dioxygenase: AWU82_19315.
* 4-Maleylacetoacetate <=> 4-Fumarylacetoacetate (R03181, EC 5.2.1.2). Catalysed by maleylacetoacetate isomerase: maiA (AWU82_19305).
* 3-Fumarylpyruvate <=> Fumarate + Pyruvate. 3-Fumarylpyruvate + H2O <=> Fumarate + Pyruvate (R01085, EC 3.7.1.20). Catalysed by fumarylpyruvate hydrolase: AWU82_15965.
* 4-Hydroxybenzoate <=> Phenol. 4-Hydroxybenzoate <=> Phenol + CO2 (R01238, EC 4.1.1.61). Catalysed by flavin prenyltransferase: AWU82_15645, AWU82_17065.
* 3,4-Dihydroxybenzoate <=> 3-Carboxy-cis,cis-muconate. 3,4-Dihydroxybenzoate + Oxygen <=> 3-Carboxy-cis,cis-muconate (R01631, EC 1.13.11.3). Catalysed by protocatechuate 3,4-dioxygenase, alpha subunit: pcaG (AWU82_22720); protocatechuate 3,4-dioxygenase, beta subunit: pcaH (AWU82_22715).
* Formate <=> CO2. Formate + NAD+ <=> H+ + CO2 + NADH (R00519, EC 1.17.1.9). Catalysed by formate dehydrogenase major subunit: fdnG (AWU82_13705), AWU82_13710; formate dehydrogenase iron-sulfur subunit: fdxH (AWU82_13700); formate dehydrogenase subunit gamma: AWU82_13695.
* 4-Hydroxybenzoate <=> 3,4-Dihydroxybenzoate. 4-Hydroxybenzoate + Oxygen + NADPH + H+ <=> 3,4-Dihydroxybenzoate + NADP+ + H2O (R01298, EC 1.14.13.2). Catalysed by p-hydroxybenzoate 3-monooxygenase: pobA (AWU82_26405).
* 4-Hydroxybenzoate <=> 4-Hydroxybenzoyl-CoA. 4-Hydroxybenzoyl-CoA + H2O <=> 4-Hydroxybenzoate + CoA (R01301, EC 3.1.2.23). Catalysed by 4-hydroxybenzoyl-CoA thioesterase: ybgC (AWU82_26030).
* Benzoate <=> (1R,6S)-1,6-Dihydroxycyclohexa-2,4-diene-1-carboxylate. Benzoate + NADPH + H+ + Oxygen <=> (1R,6S)-1,6-Dihydroxycyclohexa-2,4-diene-1-carboxylate + NADP+ (R05622, EC 1.14.12.10). Catalysed by benzoate/toluate 1,2-dioxygenase subunit alpha: benA; benzoate/toluate 1,2-dioxygenase subunit beta: benB; benzoate/toluate 1,2-dioxygenase reductase component: AWU82_15485.
* Formaldehyde <=> Formate. Formaldehyde + NAD+ + H2O <=> Formate + NADH + H+ (R00604, EC 1.2.1.46). Catalysed by glutathione-independent formaldehyde dehydrogenase: fdhA (AWU82_08885).
* S-(Hydroxymethyl)glutathione <=> S-Formylglutathione. S-(Hydroxymethyl)glutathione + NAD+ <=> S-Formylglutathione + NADH + H+ (R06983, EC 1.1.1.284). Catalysed by S-(hydroxymethyl)glutathione dehydrogenase / alcohol dehydrogenase: AWU82_03770.
* S-Formylglutathione <=> Formate. S-Formylglutathione + H2O <=> Formate + Glutathione (R00527, EC 3.1.2.12). Catalysed by S-formylglutathione hydrolase: fghA (AWU82_03775).
* D-Gluconic acid <=> 6-Phospho-D-gluconate. ATP + D-Gluconic acid <=> ADP + 6-Phospho-D-gluconate (R01737, EC 2.7.1.12). Catalysed by gluconokinase: AWU82_25675.
* D-Gluconic acid <=> 2-Keto-D-gluconic acid. D-Gluconic acid + NADP+ <=> 2-Keto-D-gluconic acid + NADPH + H+ (R01739, EC 1.1.1.215). Catalysed by glyoxylate/hydroxypyruvate/2-ketogluconate reductase: AWU82_19190.
* 2-Keto-D-gluconic acid <=> 6-Phospho-2-dehydro-D-gluconate. ATP + 2-Keto-D-gluconic acid <=> ADP + 6-Phospho-2-dehydro-D-gluconate (R02658, EC 2.7.1.13). Catalysed by dehydrogluconokinase: AWU82_13115.
* D-Gluconic acid <=> 2-Keto-D-gluconic acid. D-Gluconic acid + FAD <=> 2-Keto-D-gluconic acid + FADH2 (R01741, EC 1.1.99.3). Catalysed by gluconate 2-dehydrogenase alpha chain: AWU82_05990; gluconate 2-dehydrogenase gamma chain: AWU82_05985.
* L-Aspartate 4-semialdehyde <=> (2S,4S)-4-Hydroxy-2,3,4,5-tetrahydrodipicolinate. L-Aspartate 4-semialdehyde + Pyruvate <=> (2S,4S)-4-Hydroxy-2,3,4,5-tetrahydrodipicolinate + H2O (R10147, EC 4.3.3.7). Catalysed by 4-hydroxy-tetrahydrodipicolinate synthase: AWU82_22910, AWU82_23230.
* 3-Hydroxypimeloyl-CoA <=> 3-Oxopimeloyl-CoA. 3-Hydroxypimeloyl-CoA + NAD+ <=> 3-Oxopimeloyl-CoA + NADH + H+ (R05305, EC 1.1.1.35). Catalysed by 3-hydroxyacyl-CoA dehydrogenase / enoyl-CoA hydratase / 3-hydroxybutyryl-CoA epimerase: AWU82_01660; 3-hydroxyacyl-CoA dehydrogenase / enoyl-CoA hydratase / 3-hydroxybutyryl-CoA epimerase / enoyl-CoA isomerase: fadB.
* 3-Oxopimeloyl-CoA <=> Glutaryl-CoA. 3-Oxopimeloyl-CoA + CoA <=> Glutaryl-CoA + Acetyl-CoA (R05586, EC 2.3.1.16). Catalysed by acetyl-CoA acyltransferase: fadA, AWU82_24455.
* Xanthine <=> Urate. Xanthine + NAD+ + H2O <=> Urate + NADH + H+ (R02103, EC 1.17.1.4). Catalysed by xanthine dehydrogenase YagR molybdenum-binding subunit: AWU82_18285; xanthine dehydrogenase YagS FAD-binding subunit: AWU82_18280; xanthine dehydrogenase small subunit: xdhA (AWU82_01945); xanthine dehydrogenase large subunit: xdhB (AWU82_01940); xanthine dehydrogenase YagT iron-sulfur-binding subunit: AWU82_18275.
* 5-Hydroxyisourate <=> 5-Hydroxy-2-oxo-4-ureido-2,5-dihydro-1H-imidazole-5-carboxylate. 5-Hydroxyisourate + H2O <=> 5-Hydroxy-2-oxo-4-ureido-2,5-dihydro-1H-imidazole-5-carboxylate (R06601, EC 3.5.2.17). Catalysed by 5-hydroxyisourate hydrolase: uraH (AWU82_01495), uraH (AWU82_20805).
* (S)-Allantoin <=> Allantoate. (S)-Allantoin + H2O <=> Allantoate (R02425, EC 3.5.2.5). Catalysed by allantoinase: AWU82_01490.
* Allantoate <=> (S)-Ureidoglycolate + Urea. Allantoate + H2O <=> (S)-Ureidoglycolate + Urea (R02422, EC 3.5.3.4). Catalysed by allantoicase: alc (AWU82_01480).
* Urea <=> HCO3- + Ammonia. Urea + 2 H2O <=> HCO3- + 2 Ammonia (R13420, EC 3.5.1.5). Catalysed by urease subunit alpha: ureC (AWU82_04615); urease subunit beta: AWU82_04620; urease subunit gamma: ureA (AWU82_04635).
* Ammonia <=> L-Glutamine. ATP + L-Glutamate + Ammonia <=> ADP + Orthophosphate + L-Glutamine (R00253, EC 6.3.1.2). Catalysed by glutamine synthetase: AWU82_07815, AWU82_07820, AWU82_13440, AWU82_18110, AWU82_18210, AWU82_18525, glnA (AWU82_21545), AWU82_25275.
* (S)-Allantoin <=> (R)(-)-Allantoin (R03925, EC 5.1.99.3). Catalysed by allantoin racemase: AWU82_01740.
* Acrylic acid <=> Propenoyl-CoA. Acetyl-CoA + Acrylic acid <=> Acetate + Propenoyl-CoA (R05509, EC 2.8.3.12). Catalysed by glutaconate CoA-transferase, subunit A: AWU82_22700; glutaconate CoA-transferase, subunit B: AWU82_22705.
* Acrylic acid <=> Acrylamide. Acrylic acid + Ammonia <=> Acrylamide + H2O (R05551, EC 3.5.1.4). Catalysed by amidase: AWU82_09630, AWU82_22840, AWU82_25520.
* 3'-Phosphoadenylyl sulfate <=> Adenylyl sulfate. 3'-Phosphoadenylyl sulfate + H2O <=> Adenylyl sulfate + Orthophosphate (R00508, EC 3.1.3.7). Catalysed by 3'(2'), 5'-bisphosphate nucleotidase: cysQ (AWU82_21230).
* O-Succinyl-L-homoserine + Hydrogen sulfide <=> L-Homocysteine + Succinate (R01288, EC 2.5.1.-). Catalysed by O-succinylhomoserine sulfhydrylase: AWU82_02505.
* Hydrogen sulfide <=> Polysulfide. n Hydrogen sulfide + n Quinone <=> Polysulfide + n Hydroquinone (R10152, EC 1.8.5.4). Catalysed by sulfide:quinone oxidoreductase: AWU82_09925, AWU82_22755.
* Thiosulfate <=> Sulfite. Thiosulfate + Cyanide ion <=> Sulfite + Thiocyanate (R01931, EC 2.8.1.1). Catalysed by thiosulfate/3-mercaptopyruvate sulfurtransferase: AWU82_04215, AWU82_08135; thiosulfate sulfurtransferase: AWU82_09190.
* Carbamoyl phosphate <=> Ammonia + CO2. ATP + Ammonia + HCO3- <=> ADP + Carbamoyl phosphate + H2O (R00150, EC 2.7.2.2). Catalysed by carbamate kinase: arcC (AWU82_25935).
* D-Glucose 1-phosphate <=> UDP-glucose. UTP + D-Glucose 1-phosphate <=> Diphosphate + UDP-glucose (R00289, EC 2.7.7.9). Catalysed by UTP--glucose-1-phosphate uridylyltransferase: galU (AWU82_11805), galU (AWU82_12995).
* UDP-glucose <=> UDP-glucuronate. UDP-glucose + H2O + 2 NAD+ <=> UDP-glucuronate + 2 NADH + 2 H+ (R00286, EC 1.1.1.22). Catalysed by UDPglucose 6-dehydrogenase: AWU82_03165, AWU82_13375.
* O-Phospho-L-serine <=> L-Serine. O-Phospho-L-serine + H2O <=> L-Serine + Orthophosphate (R00582, EC 3.1.3.3). Catalysed by phosphoserine phosphatase: serB (AWU82_04195); phosphoserine / homoserine phosphotransferase: thrH (AWU82_01755).
* (R)-Lactate <=> Pyruvate. (R)-Lactate + NAD+ <=> Pyruvate + NADH + H+ (R00704, EC 1.1.1.28). Catalysed by D-lactate dehydrogenase: AWU82_25105.
* Ethanol <=> Acetaldehyde. Ethanol + NADP+ <=> Acetaldehyde + NADPH + H+ (R00746, EC 1.1.1.2). Catalysed by alcohol/geraniol dehydrogenase (NADP+): AWU82_15370; alcohol dehydrogenase (NADP+): AWU82_24570.
* Ethanol <=> Acetaldehyde. Ethanol + NAD+ <=> Acetaldehyde + NADH + H+ (R00754, EC 1.1.1.1). Catalysed by S-(hydroxymethyl)glutathione dehydrogenase / alcohol dehydrogenase: AWU82_03770; alcohol dehydrogenase: AWU82_22930.
* D-Fructose 1-phosphate <=> Glycerone phosphate. D-Fructose 1-phosphate <=> Glycerone phosphate + D-Glyceraldehyde (R02568, EC 4.1.2.13). Catalysed by fructose-bisphosphate aldolase, class II: fba.
* alpha-D-Glucose <=> beta-D-Glucose (R01602, EC 5.1.3.3). Catalysed by aldose 1-epimerase: AWU82_11130.
* beta-D-Glucose <=> D-Glucono-1,5-lactone. beta-D-Glucose + NAD+ <=> D-Glucono-1,5-lactone + NADH + H+ (R01520, EC 1.1.1.47). Catalysed by glucose 1-dehydrogenase: AWU82_02170.
* D-Glucono-1,5-lactone <=> D-Gluconic acid. D-Glucono-1,5-lactone + H2O <=> D-Gluconic acid (R01519, EC 3.1.1.17). Catalysed by gluconolactonase: AWU82_13485.
* beta-D-Glucose <=> D-Glucono-1,5-lactone. beta-D-Glucose + NADP+ <=> D-Glucono-1,5-lactone + NADPH + H+ (R01521, EC 1.1.1.47). Catalysed by glucose 1-dehydrogenase: AWU82_02170.
* beta-D-Glucose <=> beta-D-Glucose 6-phosphate. ATP + beta-D-Glucose <=> ADP + beta-D-Glucose 6-phosphate (R01600, EC 2.7.1.2). Catalysed by glucokinase: AWU82_25865.
* alpha-D-Glucose <=> alpha-D-Glucose 6-phosphate. ATP + alpha-D-Glucose <=> ADP + alpha-D-Glucose 6-phosphate (R01786, EC 2.7.1.2). Catalysed by glucokinase: AWU82_25865.
* D-Glucose 1-phosphate <=> alpha-D-Glucose 6-phosphate (R00959, EC 5.4.2.2). Catalysed by phosphoglucomutase: AWU82_13845; phosphomannomutase / phosphoglucomutase: AWU82_07255.
* Butanoyl-CoA <=> Crotonoyl-CoA. Butanoyl-CoA + FAD <=> FADH2 + Crotonoyl-CoA (R01175, EC 1.3.8.1). Catalysed by butyryl-CoA dehydrogenase: AWU82_13275.
* Cholesterol <=> Cholest-4-en-3-one. Cholesterol + Oxygen <=> Cholest-4-en-3-one + Hydrogen peroxide (R01459, EC 1.1.3.6). Catalysed by cholesterol oxidase: AWU82_08790.
* Pyridoxamine <=> Pyridoxal. Pyridoxamine + H2O + Oxygen <=> Pyridoxal + Ammonia + Hydrogen peroxide (R01710, EC 1.4.3.5). Catalysed by pyridoxamine 5'-phosphate oxidase: pdxH (AWU82_22510).
* Pyridoxine <=> Pyridoxal. Pyridoxine + Oxygen <=> Pyridoxal + Hydrogen peroxide (R01711, EC 1.4.3.5). Catalysed by pyridoxamine 5'-phosphate oxidase: pdxH.
* L-Homoserine <=> O-Phospho-L-homoserine. ATP + L-Homoserine <=> ADP + O-Phospho-L-homoserine (R01771, EC 2.7.1.39). Catalysed by phosphoserine / homoserine phosphotransferase: thrH; homoserine kinase type II: AWU82_06115.
* O-Phospho-L-homoserine <=> L-Threonine. O-Phospho-L-homoserine + H2O <=> L-Threonine + Orthophosphate (R01466, EC 4.2.3.1). Catalysed by threonine synthase: AWU82_18735, AWU82_29370.
* L-Threonine <=> Glycine. L-Threonine <=> Glycine + Acetaldehyde (R00751, EC 4.1.2.48). Catalysed by threonine aldolase: AWU82_08845, AWU82_25385.
* L-Homoserine <=> L-Aspartate 4-semialdehyde. L-Homoserine + NAD+ <=> L-Aspartate 4-semialdehyde + NADH + H+ (R01773, EC 1.1.1.3). Catalysed by homoserine dehydrogenase: AWU82_18740, AWU82_29365.
* L-Homoserine <=> L-Aspartate 4-semialdehyde. L-Homoserine + NADP+ <=> L-Aspartate 4-semialdehyde + NADPH + H+ (R01775, EC 1.1.1.3). Catalysed by homoserine dehydrogenase: AWU82_18740, AWU82_29365.
* L-Homoserine <=> O-Succinyl-L-homoserine. Succinyl-CoA + L-Homoserine <=> CoA + O-Succinyl-L-homoserine (R01777, EC 2.3.1.46). Catalysed by homoserine O-acetyltransferase/O-succinyltransferase: AWU82_08240.
* epsilon-Caprolactone <=> 6-Hydroxyhexanoic acid. epsilon-Caprolactone + H2O <=> 6-Hydroxyhexanoic acid (R03751, EC 3.1.1.17). Catalysed by gluconolactonase: AWU82_13485.
* N-Succinyl-LL-2,6-diaminoheptanedioate <=> LL-2,6-Diaminoheptanedioate. N-Succinyl-LL-2,6-diaminoheptanedioate + H2O <=> Succinate + LL-2,6-Diaminoheptanedioate (R02734, EC 3.5.1.18). Catalysed by succinyl-diaminopimelate desuccinylase: AWU82_03445.
* LL-2,6-Diaminoheptanedioate <=> meso-2,6-Diaminoheptanedioate (R02735, EC 5.1.1.7). Catalysed by diaminopimelate epimerase: AWU82_07380, AWU82_11365.
* meso-2,6-Diaminoheptanedioate <=> L-Lysine. meso-2,6-Diaminoheptanedioate <=> L-Lysine + CO2 (R00451, EC 4.1.1.20). Catalysed by diaminopimelate decarboxylase: lysA (AWU82_07385).
* L-Fuculose 1-phosphate <=> (S)-Lactaldehyde + Glycerone phosphate. L-Fuculose 1-phosphate <=> Glycerone phosphate + (S)-Lactaldehyde (R02262, EC 4.1.2.17). Catalysed by L-fuculose-phosphate aldolase: AWU82_22915.
* D-Fructose <=> D-Fructose 1-phosphate. Protein N(pi)-phospho-L-histidine + D-Fructose <=> Protein histidine + D-Fructose 1-phosphate (R03232, EC 2.7.1.202). Catalysed by fructose PTS system EIIBC or EIIC component: AWU82_19895.
* 2-Carboxy-2,5-dihydro-5-oxofuran-2-acetate <=> 3-Carboxy-cis,cis-muconate (R03307, EC 5.5.1.2). Catalysed by 3-carboxy-cis,cis-muconate cycloisomerase: AWU82_22730.
* 2-Carboxy-2,5-dihydro-5-oxofuran-2-acetate <=> 2-Oxo-2,3-dihydrofuran-5-acetate. 2-Carboxy-2,5-dihydro-5-oxofuran-2-acetate <=> 2-Oxo-2,3-dihydrofuran-5-acetate + CO2 (R03470, EC 4.1.1.44). Catalysed by 4-carboxymuconolactone decarboxylase: AWU82_09505, AWU82_11355, AWU82_19705, pcaC (AWU82_22740).
* Geraniol <=> Geranial. Geraniol + NADP+ <=> Geranial + NADPH + H+ (R03581, EC 1.1.1.183). Catalysed by alcohol/geraniol dehydrogenase (NADP+): AWU82_15370.
* Geranoyl-CoA <=> 3-(4-Methylpent-3-en-1-yl)pent-2-enedioyl-CoA. ATP + Geranoyl-CoA + HCO3- <=> ADP + Orthophosphate + 3-(4-Methylpent-3-en-1-yl)pent-2-enedioyl-CoA (R03494, EC 6.4.1.5). Catalysed by geranyl-CoA carboxylase alpha subunit: AWU82_23775; geranyl-CoA carboxylase beta subunit: AWU82_00330.
* 3-(4-Methylpent-3-en-1-yl)pent-2-enedioyl-CoA <=> 3-Hydroxy-3-(4-methylpent-3-en-1-yl)glutaryl-CoA. 3-Hydroxy-3-(4-methylpent-3-en-1-yl)glutaryl-CoA <=> 3-(4-Methylpent-3-en-1-yl)pent-2-enedioyl-CoA + H2O (R03493, EC 4.2.1.57). Catalysed by isohexenylglutaconyl-CoA hydratase: AWU82_00340.
* 3-Hydroxy-3-(4-methylpent-3-en-1-yl)glutaryl-CoA <=> 7-Methyl-3-oxo-6-octenoyl-CoA. 3-Hydroxy-3-(4-methylpent-3-en-1-yl)glutaryl-CoA <=> 7-Methyl-3-oxo-6-octenoyl-CoA + Acetate (R08090, EC 4.1.3.4). Catalysed by hydroxymethylglutaryl-CoA lyase: AWU82_10695, AWU82_22950.
* 7-Methyl-3-oxo-6-octenoyl-CoA <=> 5-Methylhex-4-enoyl-CoA + Acetyl-CoA. 7-Methyl-3-oxo-6-octenoyl-CoA + CoA <=> 5-Methylhex-4-enoyl-CoA + Acetyl-CoA (R08091, EC 2.3.1.16). Catalysed by acetyl-CoA acyltransferase: fadA, AWU82_24455.
* (2E)-5-Methylhexa-2,4-dienoyl-CoA <=> 3-Hydroxy-5-methylhex-4-enoyl-CoA. (2E)-5-Methylhexa-2,4-dienoyl-CoA + H2O <=> 3-Hydroxy-5-methylhex-4-enoyl-CoA (R08093, EC 4.2.1.17). Catalysed by enoyl-CoA hydratase: AWU82_13280; 3-hydroxyacyl-CoA dehydrogenase / enoyl-CoA hydratase / 3-hydroxybutyryl-CoA epimerase: AWU82_01660; 3-hydroxyacyl-CoA dehydrogenase / enoyl-CoA hydratase / 3-hydroxybutyryl-CoA epimerase / enoyl-CoA isomerase: fadB.
* 3-Hydroxy-5-methylhex-4-enoyl-CoA <=> 5-Methyl-3-oxo-4-hexenoyl-CoA. 3-Hydroxy-5-methylhex-4-enoyl-CoA + NAD+ <=> 5-Methyl-3-oxo-4-hexenoyl-CoA + NADH + H+ (R08094, EC 1.1.1.35). Catalysed by 3-hydroxyacyl-CoA dehydrogenase / enoyl-CoA hydratase / 3-hydroxybutyryl-CoA epimerase: AWU82_01660; 3-hydroxyacyl-CoA dehydrogenase / enoyl-CoA hydratase / 3-hydroxybutyryl-CoA epimerase / enoyl-CoA isomerase: fadB.
* 5-Methyl-3-oxo-4-hexenoyl-CoA <=> 3-Methylcrotonyl-CoA. 5-Methyl-3-oxo-4-hexenoyl-CoA + CoA <=> 3-Methylcrotonyl-CoA + Acetyl-CoA (R08095, EC 2.3.1.16). Catalysed by acetyl-CoA acyltransferase: fadA, AWU82_24455.
* 2-Aminoethylphosphonate <=> Phosphonoacetaldehyde. 2-Aminoethylphosphonate + Pyruvate <=> Phosphonoacetaldehyde + L-Alanine (R04152, EC 2.6.1.37). Catalysed by 2-aminoethylphosphonate-pyruvate transaminase: AWU82_10870.
* O-Phospho-L-serine <=> 3-Phosphonooxypyruvate. O-Phospho-L-serine + 2-Oxoglutarate <=> 3-Phosphonooxypyruvate + L-Glutamate (R04173, EC 2.6.1.52). Catalysed by phosphoserine aminotransferase: AWU82_24360.
* 2,3,4,5-Tetrahydrodipicolinate <=> (2S,4S)-4-Hydroxy-2,3,4,5-tetrahydrodipicolinate. 2,3,4,5-Tetrahydrodipicolinate + NAD+ + H2O <=> (2S,4S)-4-Hydroxy-2,3,4,5-tetrahydrodipicolinate + NADH + H+ (R04198, EC 1.17.1.8). Catalysed by 4-hydroxy-tetrahydrodipicolinate reductase: AWU82_20060.
* 2,3,4,5-Tetrahydrodipicolinate <=> (2S,4S)-4-Hydroxy-2,3,4,5-tetrahydrodipicolinate. 2,3,4,5-Tetrahydrodipicolinate + NADP+ + H2O <=> (2S,4S)-4-Hydroxy-2,3,4,5-tetrahydrodipicolinate + NADPH + H+ (R04199, EC 1.17.1.8). Catalysed by 4-hydroxy-tetrahydrodipicolinate reductase: AWU82_20060.
* 3-Chloro-cis,cis-muconate <=> Protoanemonin. 3-Chloro-cis,cis-muconate <=> Protoanemonin + Hydrochloric acid + CO2 (R05390, EC 5.5.1.1). Catalysed by muconate cycloisomerase: AWU82_15475.
* 2,3,4,5-Tetrahydrodipicolinate <=> N-Succinyl-2-L-amino-6-oxoheptanedioate. Succinyl-CoA + 2,3,4,5-Tetrahydrodipicolinate + H2O <=> CoA + N-Succinyl-2-L-amino-6-oxoheptanedioate (R04365, EC 2.3.1.117). Catalysed by 2,3,4,5-tetrahydropyridine-2,6-dicarboxylate N-succinyltransferase: dapD (AWU82_03470).
* N-Succinyl-LL-2,6-diaminoheptanedioate <=> N-Succinyl-2-L-amino-6-oxoheptanedioate. N-Succinyl-LL-2,6-diaminoheptanedioate + 2-Oxoglutarate <=> N-Succinyl-2-L-amino-6-oxoheptanedioate + L-Glutamate (R04475, EC 2.6.1.17). Catalysed by acetylornithine/N-succinyldiaminopimelate aminotransferase: AWU82_09070, AWU82_27325; N-succinyldiaminopimelate aminotransferase: dapC (AWU82_03635).
* Chloroacetaldehyde <=> Chloroacetic acid. Chloroacetaldehyde + NAD+ + H2O <=> Chloroacetic acid + NADH + H+ (R05286, EC 1.2.1.3). Catalysed by aldehyde dehydrogenase (NAD+): AWU82_15830.
* Chloroacetic acid <=> Glycolate. Chloroacetic acid + H2O <=> Glycolate + Hydrochloric acid (R05287, EC 3.8.1.2, 3.8.1.3). Catalysed by 2-haloacid dehalogenase: AWU82_11445; haloacetate dehalogenase: AWU82_00200.
* 4-Methylmuconolactone <=> 3-Methyl-cis,cis-hexadienedioate (R05300, EC 5.5.1.1). Catalysed by muconate cycloisomerase: AWU82_15475.
* trans-3-Chloro-2-propene-1-ol <=> trans-3-Chloroallyl aldehyde. trans-3-Chloro-2-propene-1-ol + NAD+ <=> trans-3-Chloroallyl aldehyde + NADH + H+ (R05233, EC 1.1.1.1). Catalysed by S-(hydroxymethyl)glutathione dehydrogenase / alcohol dehydrogenase: AWU82_03770; alcohol dehydrogenase: AWU82_22930.
* trans-3-Chloroallyl aldehyde <=> trans-3-Chloroacrylic acid. trans-3-Chloroallyl aldehyde + H2O <=> trans-3-Chloroacrylic acid + 2 H+ (R05237, EC 1.2.1.3). Catalysed by aldehyde dehydrogenase (NAD+): AWU82_15830.
* cis-3-Chloro-2-propene-1-ol <=> cis-3-Chloroallyl aldehyde. cis-3-Chloro-2-propene-1-ol + NAD+ <=> cis-3-Chloroallyl aldehyde + NADH + H+ (R05234, EC 1.1.1.1). Catalysed by S-(hydroxymethyl)glutathione dehydrogenase / alcohol dehydrogenase: AWU82_03770; alcohol dehydrogenase: AWU82_22930.
* cis-3-Chloroallyl aldehyde <=> cis-3-Chloroacrylic acid. cis-3-Chloroallyl aldehyde + H2O <=> cis-3-Chloroacrylic acid + 2 H+ (R05238, EC 1.2.1.3). Catalysed by aldehyde dehydrogenase (NAD+): AWU82_15830.
* Benzoylacetyl-CoA <=> Benzoyl-CoA. Benzoylacetyl-CoA + CoA <=> Benzoyl-CoA + Acetyl-CoA (R05506, EC 2.3.1.16). Catalysed by acetyl-CoA acyltransferase: fadA, AWU82_24455.
* 4-Chlorocatechol <=> 3-Chloro-cis,cis-muconate. 4-Chlorocatechol + Oxygen <=> 3-Chloro-cis,cis-muconate (R04258, EC 1.13.11.1). Catalysed by catechol 1,2-dioxygenase: catA.
* Urea-1-carboxylate <=> CO2. Urea-1-carboxylate + H2O <=> 2 CO2 + 2 Ammonia (R00005, EC 3.5.1.54). Catalysed by allophanate hydrolase: atzF (AWU82_23060).
* N-Cyclohexylformamide <=> Cyclohexyl isocyanide. N-Cyclohexylformamide <=> Cyclohexyl isocyanide + H2O (R05771, EC 4.2.1.103). Catalysed by cyclohexyl-isocyanide hydratase: AWU82_02140.
* 1-Hydroxymethylnaphthalene <=> 1-Naphthaldehyde. 1-Hydroxymethylnaphthalene + NAD+ <=> 1-Naphthaldehyde + NADH + H+ (R06917, EC 1.1.1.1). Catalysed by S-(hydroxymethyl)glutathione dehydrogenase / alcohol dehydrogenase: AWU82_03770; alcohol dehydrogenase: AWU82_22930.
* (2-Naphthyl)methanol <=> 2-Naphthaldehyde. (2-Naphthyl)methanol + NAD+ <=> 2-Naphthaldehyde + NADH + H+ (R06927, EC 1.1.1.1). Catalysed by S-(hydroxymethyl)glutathione dehydrogenase / alcohol dehydrogenase: AWU82_03770; alcohol dehydrogenase: AWU82_22930.
* 2-Phenylacetamide <=> Phenylacetic acid. 2-Phenylacetamide + H2O <=> Phenylacetic acid + Ammonia (R02540, EC 3.5.1.4). Catalysed by amidase: AWU82_09630, AWU82_22840, AWU82_25520.
* Phenylacetonitrile <=> Phenylacetic acid. Phenylacetonitrile + 2 H2O <=> Phenylacetic acid + Ammonia (R07855, EC 3.5.5.1). Catalysed by nitrilase: AWU82_14330.
* Benzonitrile <=> Benzoate. Benzonitrile + 2 H2O <=> Benzoate + Ammonia (R05591, EC 3.5.5.1). Catalysed by nitrilase: AWU82_14330.
* Benzamide <=> Benzoate. Benzamide + H2O <=> Benzoate + Ammonia (R05590, EC 3.5.1.4). Catalysed by amidase: AWU82_09630, AWU82_22840, AWU82_25520.
* Trinitrotoluene <=> 4-Hydroxylamino-2,6-dinitrotoluene. Trinitrotoluene + 2 NADPH + 2 H+ <=> 4-Hydroxylamino-2,6-dinitrotoluene + 2 NADP+ + H2O (R08014, EC 1.-.-.-). Catalysed by N-ethylmaleimide reductase: AWU82_14765, AWU82_14930, AWU82_15920, AWU82_15995.
* Trinitrotoluene <=> 4-Hydroxylamino-2,6-dinitrotoluene. Trinitrotoluene + 2 NADH + 2 H+ <=> 4-Hydroxylamino-2,6-dinitrotoluene + 2 NAD+ + H2O (R08017, EC 1.-.-.-). Catalysed by N-ethylmaleimide reductase: AWU82_14765, AWU82_14930, AWU82_15920, AWU82_15995.
* Trinitrotoluene <=> 2-Hydroxylamino-4,6-dinitrotoluene. Trinitrotoluene + 2 NADH + 2 H+ <=> 2-Hydroxylamino-4,6-dinitrotoluene + 2 NAD+ + H2O (R08042, EC 1.-.-.-). Catalysed by N-ethylmaleimide reductase: AWU82_14765, AWU82_14930, AWU82_15920, AWU82_15995.
* Nerol <=> cis-Citral. Nerol + NADP+ <=> cis-Citral + NADPH + H+ (R08083, EC 1.1.1.183). Catalysed by alcohol/geraniol dehydrogenase (NADP+): AWU82_15370.
* Links (R)-(+)-Citronellal and Citronellate. (R)-(+)-Citronellal + NAD+ + H2O <=> Citronellate + NADH + H+ (R08087, EC 1.2.1.-). Catalysed by citronellol/citronellal dehydrogenase: AWU82_00325; citronellol/citronellal dehydrogenase: AWU82_08830.
* Citronellate <=> Citronellyl-CoA. Citronellate + CoA + ATP <=> Citronellyl-CoA + AMP + Diphosphate (R08088, EC 6.2.1.-). Catalysed by citronellyl-CoA synthetase: AWU82_01595.
* Citronellyl-CoA <=> Geranoyl-CoA. Citronellyl-CoA + Acceptor <=> Geranoyl-CoA + Reduced acceptor (R08089, EC 1.3.99.-). Catalysed by citronellyl-CoA dehydrogenase: AWU82_00335.
* Links (S)-(-)-Citronellal and Citronellate. (S)-(-)-Citronellal + NAD+ + H2O <=> Citronellate + NADH + H+ (R08096, EC 1.2.1.-). Catalysed by citronellol/citronellal dehydrogenase: AWU82_00325; citronellol/citronellal dehydrogenase: AWU82_08830.
* 2-Fluorobenzoate <=> 2-Fluorocyclohexadiene-cis,cis-1,2-diol-1-carboxylate. 2-Fluorobenzoate + NADH + H+ + Oxygen <=> 2-Fluorocyclohexadiene-cis,cis-1,2-diol-1-carboxylate + NAD+ (R08100, EC 1.14.12.10). Catalysed by benzoate/toluate 1,2-dioxygenase subunit alpha: benA; benzoate/toluate 1,2-dioxygenase subunit beta: benB; benzoate/toluate 1,2-dioxygenase reductase component: AWU82_15485.
* 2-Fluorobenzoate <=> 6-Fluorocyclohexadiene-cis,cis-1,2-diol-1-carboxylate. 2-Fluorobenzoate + NADH + H+ + Oxygen <=> 6-Fluorocyclohexadiene-cis,cis-1,2-diol-1-carboxylate + NAD+ (R08101, EC 1.14.12.10). Catalysed by benzoate/toluate 1,2-dioxygenase subunit alpha: benA; benzoate/toluate 1,2-dioxygenase subunit beta: benB; benzoate/toluate 1,2-dioxygenase reductase component: AWU82_15485.
* 3-Fluorocatechol <=> 2-Fluoro-cis,cis-muconate. 3-Fluorocatechol + Oxygen <=> 2-Fluoro-cis,cis-muconate (R08114, EC 1.13.11.1). Catalysed by catechol 1,2-dioxygenase: catA.
* 4-Fluorocatechol <=> 3-Fluoro-cis,cis-muconate. 4-Fluorocatechol + Oxygen <=> 3-Fluoro-cis,cis-muconate (R08115, EC 1.13.11.1). Catalysed by catechol 1,2-dioxygenase: catA.
* 3-Fluoro-cis,cis-muconate <=> 4-Fluoromuconolactone (R08116, EC 5.5.1.1). Catalysed by muconate cycloisomerase: AWU82_15475.
* 3-Fluorobenzoate <=> 3-Fluorocyclohexadiene-cis,cis-1,2-diol-1-carboxylate. 3-Fluorobenzoate + NADH + Oxygen + H+ <=> 3-Fluorocyclohexadiene-cis,cis-1,2-diol-1-carboxylate + NAD+ (R08108, EC 1.14.12.10). Catalysed by benzoate/toluate 1,2-dioxygenase subunit alpha: benA; benzoate/toluate 1,2-dioxygenase subunit beta: benB; benzoate/toluate 1,2-dioxygenase reductase component: AWU82_15485.
* 3-Fluorocyclohexadiene-cis,cis-1,2-diol-1-carboxylate <=> 3-Fluorocatechol. 3-Fluorocyclohexadiene-cis,cis-1,2-diol-1-carboxylate + NAD+ <=> 3-Fluorocatechol + NADH + CO2 + H+ (R08111, EC 1.3.1.25). Catalysed by dihydroxycyclohexadiene carboxylate dehydrogenase: benD.
* 3-Fluorobenzoate <=> 5-Fluorocyclohexadiene-cis,cis-1,2-diol-1-carboxylate. 3-Fluorobenzoate + NADH + H+ + Oxygen <=> 5-Fluorocyclohexadiene-cis,cis-1,2-diol-1-carboxylate + NAD+ (R08109, EC 1.14.12.10). Catalysed by benzoate/toluate 1,2-dioxygenase subunit alpha: benA; benzoate/toluate 1,2-dioxygenase subunit beta: benB; benzoate/toluate 1,2-dioxygenase reductase component: AWU82_15485.
* 5-Fluorocyclohexadiene-cis,cis-1,2-diol-1-carboxylate <=> 4-Fluorocatechol. 5-Fluorocyclohexadiene-cis,cis-1,2-diol-1-carboxylate + NAD+ <=> 4-Fluorocatechol + NADH + CO2 + H+ (R08112, EC 1.3.1.25). Catalysed by dihydroxycyclohexadiene carboxylate dehydrogenase: benD.
* 4-Fluorobenzoate <=> 4-Fluorocyclohexadiene-cis,cis-1,2-diol-1-carboxylate. 4-Fluorobenzoate + NADH + H+ + Oxygen <=> 4-Fluorocyclohexadiene-cis,cis-1,2-diol-1-carboxylate + NAD+ (R08110, EC 1.14.12.10). Catalysed by benzoate/toluate 1,2-dioxygenase subunit alpha: benA; benzoate/toluate 1,2-dioxygenase subunit beta: benB; benzoate/toluate 1,2-dioxygenase reductase component: AWU82_15485.
* 4-Fluorocyclohexadiene-cis,cis-1,2-diol-1-carboxylate <=> 4-Fluorocatechol. 4-Fluorocyclohexadiene-cis,cis-1,2-diol-1-carboxylate + NAD+ <=> 4-Fluorocatechol + NADH + CO2 + H+ (R08113, EC 1.3.1.25). Catalysed by dihydroxycyclohexadiene carboxylate dehydrogenase: benD.
* L-Fucose <=> L-Fucono-1,5-lactone. L-Fucose + NAD+ <=> L-Fucono-1,5-lactone + NADH + H+ (R08926, EC 1.1.1.122). Catalysed by D-threo-aldose 1-dehydrogenase: AWU82_10115.
* Tetrachlorocatechol <=> Tetrachloro-cis,cis-muconate. Tetrachlorocatechol + Oxygen <=> Tetrachloro-cis,cis-muconate (R09134, EC 1.13.11.1). Catalysed by catechol 1,2-dioxygenase: catA.
* Ethanol <=> Acetaldehyde. Ethanol + Ubiquinone <=> Acetaldehyde + Ubiquinol (R09479, EC 1.1.5.5). Catalysed by alcohol dehydrogenase (quinone), cytochrome c subunit: AWU82_05995, AWU82_14805.
* (R)-Lactate <=> Methylglyoxal. (R)-Lactate <=> Methylglyoxal + H2O (R09796, EC 4.2.1.130). Catalysed by D-lactate dehydratase / protein deglycase: AWU82_15905.
* Links beta-Citronellol and (R)-(+)-Citronellal. beta-Citronellol + NAD+ <=> (R)-(+)-Citronellal + NADH + H+ (R10125, EC 1.1.1.-). Catalysed by citronellol/citronellal dehydrogenase: AWU82_00325; citronellol/citronellal dehydrogenase: AWU82_08830.
* Links (-)-Citronellol and (S)-(-)-Citronellal. (-)-Citronellol + NAD+ <=> (S)-(-)-Citronellal + NADH + H+ (R10126, EC 1.1.1.-). Catalysed by citronellol/citronellal dehydrogenase: AWU82_00325; citronellol/citronellal dehydrogenase: AWU82_08830.
* Methanesulfonic acid <=> Sulfite. Methanesulfonic acid + Reduced FMN + Oxygen <=> FMN + Sulfite + H2O + Formaldehyde (R10206, EC 1.14.14.34, 1.14.14.5). Catalysed by FMN reductase: msuE (AWU82_00165), AWU82_07775; alkanesulfonate monooxygenase: ssuD (AWU82_00170), ssuD (AWU82_07785).
* 3,24-Dioxocholest-4-en-26-oyl-CoA <=> 3-Oxochol-4-en-24-oyl-CoA. 3,24-Dioxocholest-4-en-26-oyl-CoA + CoA <=> 3-Oxochol-4-en-24-oyl-CoA + Propanoyl-CoA (R13467, EC 2.3.1.16). Catalysed by acetyl-CoA acyltransferase: fadA, AWU82_24455.
* 3,22-Dioxochol-4-en-24-oyl-CoA <=> 3-Oxopregnene-20-carboxyl-CoA. 3,22-Dioxochol-4-en-24-oyl-CoA + CoA <=> 3-Oxopregnene-20-carboxyl-CoA + Acetyl-CoA (R13471, EC 2.3.1.16). Catalysed by acetyl-CoA acyltransferase: fadA, AWU82_24455.
* 3-[(3aS,4S,5R,7aS)-5-Hydroxy-7a-methyl-1-oxooctahydro-1H-inden-4-yl]-3-oxopropanoyl-CoA <=> (3aS,4S,5R,7aS)-5-Hydroxy-7a-methyl-1-oxooctahydro-1H-indene-4-carboxyl-CoA + Acetyl-CoA. 3-[(3aS,4S,5R,7aS)-5-Hydroxy-7a-methyl-1-oxooctahydro-1H-inden-4-yl]-3-oxopropanoyl-CoA + CoA <=> (3aS,4S,5R,7aS)-5-Hydroxy-7a-methyl-1-oxooctahydro-1H-indene-4-carboxyl-CoA + Acetyl-CoA (R13479, EC 2.3.1.16). Catalysed by acetyl-CoA acyltransferase: fadA, AWU82_24455.
* 9-Carboxy-6-methyl-3,7-dioxononanoyl-CoA <=> 7-Carboxy-4-methyl-5-oxoheptanoyl-CoA. 9-Carboxy-6-methyl-3,7-dioxononanoyl-CoA + CoA <=> 7-Carboxy-4-methyl-5-oxoheptanoyl-CoA + Acetyl-CoA (R13483, EC 2.3.1.16). Catalysed by acetyl-CoA acyltransferase: fadA, AWU82_24455.
* Guanidine <=> Carboxyguanidine. ATP + Guanidine + HCO3- <=> ADP + Orthophosphate + Carboxyguanidine (R13626, EC 6.3.4.26). Catalysed by urea/guanidine carboxylase: uca (AWU82_23065).

## Other genes on the map
* fdx (AWU82_27125): ISC system 2Fe-2S type ferredoxin [K04755]
* sfnG (AWU82_13215): dimethyl sulfone monooxygenase SfnG [K17228; EC 1.14.14.35]

This pathway is Microbial metabolism in diverse environments - Pseudomonas glycinae.
KEGG pathway pgy01120

## Modules complete in this genome
* Pentose phosphate pathway (Pentose phosphate cycle) (M00004)
* Pentose phosphate pathway, oxidative phase, glucose-6P => ribulose-5P (M00006)
* Pentose phosphate pathway, non-oxidative phase, fructose-6P => ribose-5P (M00007)
* Entner-Doudoroff pathway, glucose-6P => glyceraldehyde-3P + pyruvate (M00008)
* Assimilatory sulfate reduction, sulfate => H2S (M00176)
* Assimilatory nitrate reduction, nitrate => ammonia (M00531)
* Benzoate degradation, benzoate => catechol / methylbenzoate => methylcatechol (M00551)
* Catechol ortho-cleavage, catechol => 3-oxoadipate (M00568)
* Lysine degradation, bacteria, L-lysine => glutarate => succinate/acetyl-CoA (M00957)
* Methylcitrate cycle (M00982)
